Reactions with no subsystem in an organism or community that the file does not name (part 264 of 494)
Subsystem of ME_matrix_GlcAer_WT (opencobra/cobratoolbox), a genome-scale metabolic model of an organism or community that the file does not name. It holds 61636 reactions.

- 149 EF-G.GTP + 15 EF-Tu.GTP.ala1-tRNA + 11 EF-Tu.GTP.ala2-tRNA + 13 EF-Tu.GTP.arg1-tRNA + 2 EF-Tu.GTP.argX-tRNA + 5 EF-Tu.GTP.asn1-tRNA + 10 EF-Tu.GTP.asp1-tRNA + EF-Tu.GTP.cysT-tRNA + 7 EF-Tu.GTP.gln1-tRNA + 3 EF-Tu.GTP.gln2-tRNA + 7 EF-Tu.GTP.glu1-tRNA + 7 EF-Tu.GTP.gly1-tRNA + EF-Tu.GTP.glyT-tRNA + EF-Tu.GTP.glyU-tRNA + 5 EF-Tu.GTP.hisR-tRNA + 6 EF-Tu.GTP.ile1-tRNA + 9 EF-Tu.GTP.leu1-tRNA + 2 EF-Tu.GTP.leuU-tRNA + EF-Tu.GTP.leuW-tRNA + EF-Tu.GTP.leuZ-tRNA + EF-Tu.GTP.lys1-tRNA + 5 EF-Tu.GTP.met1-tRNA + 5 EF-Tu.GTP.phe1-tRNA + 2 EF-Tu.GTP.pro1-tRNA + EF-Tu.GTP.ser1-tRNA + EF-Tu.GTP.ser2-tRNA + EF-Tu.GTP.serT-tRNA + 3 EF-Tu.GTP.serV-tRNA + 6 EF-Tu.GTP.thr1-tRNA + 2 EF-Tu.GTP.thr2-tRNA + 3 EF-Tu.GTP.thr3-tRNA + 2 EF-Tu.GTP.trpT-tRNA + 2 EF-Tu.GTP.tyr1-tRNA + 6 EF-Tu.GTP.val1-tRNA + EF-Tu.GTP.val2-tRNA + EF-Tu.GTP.val3-tRNA + 745 mg2 + rib_ini_b4101_1 -> rib_70_elo1_b4101_1_cplx. tl_elo_b4101_1_rib1, no gene assigned.
- 148 H2O + rib_70_elo1_b4101_1_cplx -> 148 EF-G.GDP + 148 EF-Tu.GDP + 14 ala1_tRNA + 11 ala2_tRNA + 13 arg1_tRNA + 2 argX_tRNA + 5 asn1_tRNA + 10 asp1_tRNA + cysT_tRNA + fmet_tRNA + 7 gln1_tRNA + 3 gln2_tRNA + 7 glu1_tRNA + 7 gly1_tRNA + glyT_tRNA + glyU_tRNA + 296 H+ + 5 hisR_tRNA + 6 ile1_tRNA + 9 leu1_tRNA + 2 leuU_tRNA + leuW_tRNA + leuZ_tRNA + lys1_tRNA + 5 met1_tRNA + 745 mg2 + 5 phe1_tRNA + 296 Phosphate + 2 pro1_tRNA + rib_70_elo2_b4101_1_cplx + ser1_tRNA + ser2_tRNA + serT_tRNA + 3 serV_tRNA + 6 thr1_tRNA + 2 thr2_tRNA + 3 thr3_tRNA + 2 trpT_tRNA + 2 tyr1_tRNA + 6 val1_tRNA + val2_tRNA + val3_tRNA. tl_elo_b4101_1_rib2, no gene assigned.
- 596 EF-G.GTP + 60 EF-Tu.GTP.ala1-tRNA + 44 EF-Tu.GTP.ala2-tRNA + 52 EF-Tu.GTP.arg1-tRNA + 8 EF-Tu.GTP.argX-tRNA + 20 EF-Tu.GTP.asn1-tRNA + 40 EF-Tu.GTP.asp1-tRNA + 4 EF-Tu.GTP.cysT-tRNA + 28 EF-Tu.GTP.gln1-tRNA + 12 EF-Tu.GTP.gln2-tRNA + 28 EF-Tu.GTP.glu1-tRNA + 28 EF-Tu.GTP.gly1-tRNA + 4 EF-Tu.GTP.glyT-tRNA + 4 EF-Tu.GTP.glyU-tRNA + 20 EF-Tu.GTP.hisR-tRNA + 24 EF-Tu.GTP.ile1-tRNA + 36 EF-Tu.GTP.leu1-tRNA + 8 EF-Tu.GTP.leuU-tRNA + 4 EF-Tu.GTP.leuW-tRNA + 4 EF-Tu.GTP.leuZ-tRNA + 4 EF-Tu.GTP.lys1-tRNA + 20 EF-Tu.GTP.met1-tRNA + 20 EF-Tu.GTP.phe1-tRNA + 8 EF-Tu.GTP.pro1-tRNA + 4 EF-Tu.GTP.ser1-tRNA + 4 EF-Tu.GTP.ser2-tRNA + 4 EF-Tu.GTP.serT-tRNA + 12 EF-Tu.GTP.serV-tRNA + 24 EF-Tu.GTP.thr1-tRNA + 8 EF-Tu.GTP.thr2-tRNA + 12 EF-Tu.GTP.thr3-tRNA + 8 EF-Tu.GTP.trpT-tRNA + 8 EF-Tu.GTP.tyr1-tRNA + 24 EF-Tu.GTP.val1-tRNA + 4 EF-Tu.GTP.val2-tRNA + 4 EF-Tu.GTP.val3-tRNA + 2980 mg2 + rib_ini_b4101_4 -> rib_70_elo1_b4101_4_cplx. tl_elo_b4101_4_rib1, no gene assigned.
- 592 H2O + rib_70_elo1_b4101_4_cplx -> 592 EF-G.GDP + 592 EF-Tu.GDP + 56 ala1_tRNA + 44 ala2_tRNA + 52 arg1_tRNA + 8 argX_tRNA + 20 asn1_tRNA + 40 asp1_tRNA + 4 cysT_tRNA + 4 fmet_tRNA + 28 gln1_tRNA + 12 gln2_tRNA + 28 glu1_tRNA + 28 gly1_tRNA + 4 glyT_tRNA + 4 glyU_tRNA + 1184 H+ + 20 hisR_tRNA + 24 ile1_tRNA + 36 leu1_tRNA + 8 leuU_tRNA + 4 leuW_tRNA + 4 leuZ_tRNA + 4 lys1_tRNA + 20 met1_tRNA + 2980 mg2 + 20 phe1_tRNA + 1184 Phosphate + 8 pro1_tRNA + rib_70_elo2_b4101_4_cplx + 4 ser1_tRNA + 4 ser2_tRNA + 4 serT_tRNA + 12 serV_tRNA + 24 thr1_tRNA + 8 thr2_tRNA + 12 thr3_tRNA + 8 trpT_tRNA + 8 tyr1_tRNA + 24 val1_tRNA + 4 val2_tRNA + 4 val3_tRNA. tl_elo_b4101_4_rib2, no gene assigned.
- 1192 EF-G.GTP + 120 EF-Tu.GTP.ala1-tRNA + 88 EF-Tu.GTP.ala2-tRNA + 104 EF-Tu.GTP.arg1-tRNA + 16 EF-Tu.GTP.argX-tRNA + 40 EF-Tu.GTP.asn1-tRNA + 80 EF-Tu.GTP.asp1-tRNA + 8 EF-Tu.GTP.cysT-tRNA + 56 EF-Tu.GTP.gln1-tRNA + 24 EF-Tu.GTP.gln2-tRNA + 56 EF-Tu.GTP.glu1-tRNA + 56 EF-Tu.GTP.gly1-tRNA + 8 EF-Tu.GTP.glyT-tRNA + 8 EF-Tu.GTP.glyU-tRNA + 40 EF-Tu.GTP.hisR-tRNA + 48 EF-Tu.GTP.ile1-tRNA + 72 EF-Tu.GTP.leu1-tRNA + 16 EF-Tu.GTP.leuU-tRNA + 8 EF-Tu.GTP.leuW-tRNA + 8 EF-Tu.GTP.leuZ-tRNA + 8 EF-Tu.GTP.lys1-tRNA + 40 EF-Tu.GTP.met1-tRNA + 40 EF-Tu.GTP.phe1-tRNA + 16 EF-Tu.GTP.pro1-tRNA + 8 EF-Tu.GTP.ser1-tRNA + 8 EF-Tu.GTP.ser2-tRNA + 8 EF-Tu.GTP.serT-tRNA + 24 EF-Tu.GTP.serV-tRNA + 48 EF-Tu.GTP.thr1-tRNA + 16 EF-Tu.GTP.thr2-tRNA + 24 EF-Tu.GTP.thr3-tRNA + 16 EF-Tu.GTP.trpT-tRNA + 16 EF-Tu.GTP.tyr1-tRNA + 48 EF-Tu.GTP.val1-tRNA + 8 EF-Tu.GTP.val2-tRNA + 8 EF-Tu.GTP.val3-tRNA + 5960 mg2 + rib_ini_b4101_8 -> rib_70_elo1_b4101_8_cplx. tl_elo_b4101_8_rib1, no gene assigned.
- 1184 H2O + rib_70_elo1_b4101_8_cplx -> 1184 EF-G.GDP + 1184 EF-Tu.GDP + 112 ala1_tRNA + 88 ala2_tRNA + 104 arg1_tRNA + 16 argX_tRNA + 40 asn1_tRNA + 80 asp1_tRNA + 8 cysT_tRNA + 8 fmet_tRNA + 56 gln1_tRNA + 24 gln2_tRNA + 56 glu1_tRNA + 56 gly1_tRNA + 8 glyT_tRNA + 8 glyU_tRNA + 2368 H+ + 40 hisR_tRNA + 48 ile1_tRNA + 72 leu1_tRNA + 16 leuU_tRNA + 8 leuW_tRNA + 8 leuZ_tRNA + 8 lys1_tRNA + 40 met1_tRNA + 5960 mg2 + 40 phe1_tRNA + 2368 Phosphate + 16 pro1_tRNA + rib_70_elo2_b4101_8_cplx + 8 ser1_tRNA + 8 ser2_tRNA + 8 serT_tRNA + 24 serV_tRNA + 48 thr1_tRNA + 16 thr2_tRNA + 24 thr3_tRNA + 16 trpT_tRNA + 16 tyr1_tRNA + 48 val1_tRNA + 8 val2_tRNA + 8 val3_tRNA. tl_elo_b4101_8_rib2, no gene assigned.
- 3360 EF-G.GTP + 154 EF-Tu.GTP.ala1-tRNA + 112 EF-Tu.GTP.ala2-tRNA + 350 EF-Tu.GTP.arg1-tRNA + 14 EF-Tu.GTP.argX-tRNA + 98 EF-Tu.GTP.asn1-tRNA + 154 EF-Tu.GTP.asp1-tRNA + 56 EF-Tu.GTP.cysT-tRNA + 140 EF-Tu.GTP.gln1-tRNA + 84 EF-Tu.GTP.gln2-tRNA + 224 EF-Tu.GTP.glu1-tRNA + 126 EF-Tu.GTP.gly1-tRNA + 14 EF-Tu.GTP.glyT-tRNA + 28 EF-Tu.GTP.glyU-tRNA + 154 EF-Tu.GTP.hisR-tRNA + 112 EF-Tu.GTP.ile1-tRNA + 14 EF-Tu.GTP.ile2-tRNA + 252 EF-Tu.GTP.leu1-tRNA + 28 EF-Tu.GTP.leu2-tRNA + 140 EF-Tu.GTP.leuU-tRNA + 14 EF-Tu.GTP.leuZ-tRNA + 56 EF-Tu.GTP.lys1-tRNA + 56 EF-Tu.GTP.met1-tRNA + 98 EF-Tu.GTP.phe1-tRNA + 98 EF-Tu.GTP.pro1-tRNA + 42 EF-Tu.GTP.proL-tRNA + 14 EF-Tu.GTP.proM-tRNA + 28 EF-Tu.GTP.ser1-tRNA + 14 EF-Tu.GTP.ser2-tRNA + 42 EF-Tu.GTP.ser3-tRNA + 140 EF-Tu.GTP.serV-tRNA + 112 EF-Tu.GTP.thr1-tRNA + 14 EF-Tu.GTP.thr2-tRNA + 42 EF-Tu.GTP.thr3-tRNA + 28 EF-Tu.GTP.thrU-tRNA + 28 EF-Tu.GTP.trpT-tRNA + 98 EF-Tu.GTP.tyr1-tRNA + 98 EF-Tu.GTP.val1-tRNA + 84 EF-Tu.GTP.val2-tRNA + 16800 mg2 + rib_ini_b4102_14 -> rib_70_elo1_b4102_14_cplx. tl_elo_b4102_14_rib1, no gene assigned.
- 3346 H2O + rib_70_elo1_b4102_14_cplx -> 3346 EF-G.GDP + 3346 EF-Tu.GDP + 154 ala1_tRNA + 112 ala2_tRNA + 350 arg1_tRNA + 14 argX_tRNA + 98 asn1_tRNA + 154 asp1_tRNA + 56 cysT_tRNA + 14 fmet_tRNA + 140 gln1_tRNA + 84 gln2_tRNA + 224 glu1_tRNA + 126 gly1_tRNA + 14 glyT_tRNA + 28 glyU_tRNA + 6692 H+ + 140 hisR_tRNA + 112 ile1_tRNA + 14 ile2_tRNA + 252 leu1_tRNA + 28 leu2_tRNA + 140 leuU_tRNA + 14 leuZ_tRNA + 56 lys1_tRNA + 56 met1_tRNA + 16800 mg2 + 98 phe1_tRNA + 6692 Phosphate + 98 pro1_tRNA + 42 proL_tRNA + 14 proM_tRNA + rib_70_elo2_b4102_14_cplx + 28 ser1_tRNA + 14 ser2_tRNA + 42 ser3_tRNA + 140 serV_tRNA + 112 thr1_tRNA + 14 thr2_tRNA + 42 thr3_tRNA + 28 thrU_tRNA + 28 trpT_tRNA + 98 tyr1_tRNA + 98 val1_tRNA + 84 val2_tRNA. tl_elo_b4102_14_rib2, no gene assigned.
- 240 EF-G.GTP + 11 EF-Tu.GTP.ala1-tRNA + 8 EF-Tu.GTP.ala2-tRNA + 25 EF-Tu.GTP.arg1-tRNA + EF-Tu.GTP.argX-tRNA + 7 EF-Tu.GTP.asn1-tRNA + 11 EF-Tu.GTP.asp1-tRNA + 4 EF-Tu.GTP.cysT-tRNA + 10 EF-Tu.GTP.gln1-tRNA + 6 EF-Tu.GTP.gln2-tRNA + 16 EF-Tu.GTP.glu1-tRNA + 9 EF-Tu.GTP.gly1-tRNA + EF-Tu.GTP.glyT-tRNA + 2 EF-Tu.GTP.glyU-tRNA + 11 EF-Tu.GTP.hisR-tRNA + 8 EF-Tu.GTP.ile1-tRNA + EF-Tu.GTP.ile2-tRNA + 18 EF-Tu.GTP.leu1-tRNA + 2 EF-Tu.GTP.leu2-tRNA + 10 EF-Tu.GTP.leuU-tRNA + EF-Tu.GTP.leuZ-tRNA + 4 EF-Tu.GTP.lys1-tRNA + 4 EF-Tu.GTP.met1-tRNA + 7 EF-Tu.GTP.phe1-tRNA + 7 EF-Tu.GTP.pro1-tRNA + 3 EF-Tu.GTP.proL-tRNA + EF-Tu.GTP.proM-tRNA + 2 EF-Tu.GTP.ser1-tRNA + EF-Tu.GTP.ser2-tRNA + 3 EF-Tu.GTP.ser3-tRNA + 10 EF-Tu.GTP.serV-tRNA + 8 EF-Tu.GTP.thr1-tRNA + EF-Tu.GTP.thr2-tRNA + 3 EF-Tu.GTP.thr3-tRNA + 2 EF-Tu.GTP.thrU-tRNA + 2 EF-Tu.GTP.trpT-tRNA + 7 EF-Tu.GTP.tyr1-tRNA + 7 EF-Tu.GTP.val1-tRNA + 6 EF-Tu.GTP.val2-tRNA + 1200 mg2 + rib_ini_b4102_1 -> rib_70_elo1_b4102_1_cplx. tl_elo_b4102_1_rib1, no gene assigned.
- 239 H2O + rib_70_elo1_b4102_1_cplx -> 239 EF-G.GDP + 239 EF-Tu.GDP + 11 ala1_tRNA + 8 ala2_tRNA + 25 arg1_tRNA + argX_tRNA + 7 asn1_tRNA + 11 asp1_tRNA + 4 cysT_tRNA + fmet_tRNA + 10 gln1_tRNA + 6 gln2_tRNA + 16 glu1_tRNA + 9 gly1_tRNA + glyT_tRNA + 2 glyU_tRNA + 478 H+ + 10 hisR_tRNA + 8 ile1_tRNA + ile2_tRNA + 18 leu1_tRNA + 2 leu2_tRNA + 10 leuU_tRNA + leuZ_tRNA + 4 lys1_tRNA + 4 met1_tRNA + 1200 mg2 + 7 phe1_tRNA + 478 Phosphate + 7 pro1_tRNA + 3 proL_tRNA + proM_tRNA + rib_70_elo2_b4102_1_cplx + 2 ser1_tRNA + ser2_tRNA + 3 ser3_tRNA + 10 serV_tRNA + 8 thr1_tRNA + thr2_tRNA + 3 thr3_tRNA + 2 thrU_tRNA + 2 trpT_tRNA + 7 tyr1_tRNA + 7 val1_tRNA + 6 val2_tRNA. tl_elo_b4102_1_rib2, no gene assigned.
- 1680 EF-G.GTP + 77 EF-Tu.GTP.ala1-tRNA + 56 EF-Tu.GTP.ala2-tRNA + 175 EF-Tu.GTP.arg1-tRNA + 7 EF-Tu.GTP.argX-tRNA + 49 EF-Tu.GTP.asn1-tRNA + 77 EF-Tu.GTP.asp1-tRNA + 28 EF-Tu.GTP.cysT-tRNA + 70 EF-Tu.GTP.gln1-tRNA + 42 EF-Tu.GTP.gln2-tRNA + 112 EF-Tu.GTP.glu1-tRNA + 63 EF-Tu.GTP.gly1-tRNA + 7 EF-Tu.GTP.glyT-tRNA + 14 EF-Tu.GTP.glyU-tRNA + 77 EF-Tu.GTP.hisR-tRNA + 56 EF-Tu.GTP.ile1-tRNA + 7 EF-Tu.GTP.ile2-tRNA + 126 EF-Tu.GTP.leu1-tRNA + 14 EF-Tu.GTP.leu2-tRNA + 70 EF-Tu.GTP.leuU-tRNA + 7 EF-Tu.GTP.leuZ-tRNA + 28 EF-Tu.GTP.lys1-tRNA + 28 EF-Tu.GTP.met1-tRNA + 49 EF-Tu.GTP.phe1-tRNA + 49 EF-Tu.GTP.pro1-tRNA + 21 EF-Tu.GTP.proL-tRNA + 7 EF-Tu.GTP.proM-tRNA + 14 EF-Tu.GTP.ser1-tRNA + 7 EF-Tu.GTP.ser2-tRNA + 21 EF-Tu.GTP.ser3-tRNA + 70 EF-Tu.GTP.serV-tRNA + 56 EF-Tu.GTP.thr1-tRNA + 7 EF-Tu.GTP.thr2-tRNA + 21 EF-Tu.GTP.thr3-tRNA + 14 EF-Tu.GTP.thrU-tRNA + 14 EF-Tu.GTP.trpT-tRNA + 49 EF-Tu.GTP.tyr1-tRNA + 49 EF-Tu.GTP.val1-tRNA + 42 EF-Tu.GTP.val2-tRNA + 8400 mg2 + rib_ini_b4102_7 -> rib_70_elo1_b4102_7_cplx. tl_elo_b4102_7_rib1, no gene assigned.
- 1673 H2O + rib_70_elo1_b4102_7_cplx -> 1673 EF-G.GDP + 1673 EF-Tu.GDP + 77 ala1_tRNA + 56 ala2_tRNA + 175 arg1_tRNA + 7 argX_tRNA + 49 asn1_tRNA + 77 asp1_tRNA + 28 cysT_tRNA + 7 fmet_tRNA + 70 gln1_tRNA + 42 gln2_tRNA + 112 glu1_tRNA + 63 gly1_tRNA + 7 glyT_tRNA + 14 glyU_tRNA + 3346 H+ + 70 hisR_tRNA + 56 ile1_tRNA + 7 ile2_tRNA + 126 leu1_tRNA + 14 leu2_tRNA + 70 leuU_tRNA + 7 leuZ_tRNA + 28 lys1_tRNA + 28 met1_tRNA + 8400 mg2 + 49 phe1_tRNA + 3346 Phosphate + 49 pro1_tRNA + 21 proL_tRNA + 7 proM_tRNA + rib_70_elo2_b4102_7_cplx + 14 ser1_tRNA + 7 ser2_tRNA + 21 ser3_tRNA + 70 serV_tRNA + 56 thr1_tRNA + 7 thr2_tRNA + 21 thr3_tRNA + 14 thrU_tRNA + 14 trpT_tRNA + 49 tyr1_tRNA + 49 val1_tRNA + 42 val2_tRNA. tl_elo_b4102_7_rib2, no gene assigned.
- 2460 EF-G.GTP + 144 EF-Tu.GTP.ala1-tRNA + 180 EF-Tu.GTP.ala2-tRNA + 72 EF-Tu.GTP.arg1-tRNA + 24 EF-Tu.GTP.argU-tRNA + 12 EF-Tu.GTP.argW-tRNA + 24 EF-Tu.GTP.argX-tRNA + 48 EF-Tu.GTP.asn1-tRNA + 72 EF-Tu.GTP.asp1-tRNA + 84 EF-Tu.GTP.cysT-tRNA + 48 EF-Tu.GTP.gln1-tRNA + 36 EF-Tu.GTP.gln2-tRNA + 60 EF-Tu.GTP.glu1-tRNA + 96 EF-Tu.GTP.gly1-tRNA + 12 EF-Tu.GTP.hisR-tRNA + 72 EF-Tu.GTP.ile1-tRNA + 108 EF-Tu.GTP.leu1-tRNA + 24 EF-Tu.GTP.leu2-tRNA + 72 EF-Tu.GTP.leuU-tRNA + 12 EF-Tu.GTP.leuZ-tRNA + 72 EF-Tu.GTP.lys1-tRNA + 96 EF-Tu.GTP.met1-tRNA + 132 EF-Tu.GTP.phe1-tRNA + 132 EF-Tu.GTP.pro1-tRNA + 12 EF-Tu.GTP.pro2-tRNA + 48 EF-Tu.GTP.proL-tRNA + 72 EF-Tu.GTP.proM-tRNA + 36 EF-Tu.GTP.ser1-tRNA + 24 EF-Tu.GTP.ser2-tRNA + 36 EF-Tu.GTP.ser3-tRNA + 84 EF-Tu.GTP.serV-tRNA + 48 EF-Tu.GTP.thr1-tRNA + 48 EF-Tu.GTP.thr3-tRNA + 24 EF-Tu.GTP.thrU-tRNA + 120 EF-Tu.GTP.trpT-tRNA + 48 EF-Tu.GTP.tyr1-tRNA + 96 EF-Tu.GTP.val1-tRNA + 84 EF-Tu.GTP.val2-tRNA + 48 EF-Tu.GTP.val3-tRNA + 12300 mg2 + rib_ini_b4104_12 -> rib_70_elo1_b4104_12_cplx. tl_elo_b4104_12_rib1, no gene assigned.
- 2448 H2O + rib_70_elo1_b4104_12_cplx -> 2448 EF-G.GDP + 2448 EF-Tu.GDP + 144 ala1_tRNA + 180 ala2_tRNA + 72 arg1_tRNA + 24 argU_tRNA + 24 argX_tRNA + 48 asn1_tRNA + 72 asp1_tRNA + 84 cysT_tRNA + 12 fmet_tRNA + 48 gln1_tRNA + 36 gln2_tRNA + 60 glu1_tRNA + 96 gly1_tRNA + 4896 H+ + 12 hisR_tRNA + 72 ile1_tRNA + 108 leu1_tRNA + 24 leu2_tRNA + 72 leuU_tRNA + 12 leuZ_tRNA + 72 lys1_tRNA + 96 met1_tRNA + 12300 mg2 + 132 phe1_tRNA + 4896 Phosphate + 132 pro1_tRNA + 12 pro2_tRNA + 48 proL_tRNA + 72 proM_tRNA + rib_70_elo2_b4104_12_cplx + 36 ser1_tRNA + 24 ser2_tRNA + 36 ser3_tRNA + 84 serV_tRNA + 48 thr1_tRNA + 48 thr3_tRNA + 24 thrU_tRNA + 120 trpT_tRNA + 48 tyr1_tRNA + 96 val1_tRNA + 84 val2_tRNA + 48 val3_tRNA. tl_elo_b4104_12_rib2, no gene assigned.
- 205 EF-G.GTP + 12 EF-Tu.GTP.ala1-tRNA + 15 EF-Tu.GTP.ala2-tRNA + 6 EF-Tu.GTP.arg1-tRNA + 2 EF-Tu.GTP.argU-tRNA + EF-Tu.GTP.argW-tRNA + 2 EF-Tu.GTP.argX-tRNA + 4 EF-Tu.GTP.asn1-tRNA + 6 EF-Tu.GTP.asp1-tRNA + 7 EF-Tu.GTP.cysT-tRNA + 4 EF-Tu.GTP.gln1-tRNA + 3 EF-Tu.GTP.gln2-tRNA + 5 EF-Tu.GTP.glu1-tRNA + 8 EF-Tu.GTP.gly1-tRNA + EF-Tu.GTP.hisR-tRNA + 6 EF-Tu.GTP.ile1-tRNA + 9 EF-Tu.GTP.leu1-tRNA + 2 EF-Tu.GTP.leu2-tRNA + 6 EF-Tu.GTP.leuU-tRNA + EF-Tu.GTP.leuZ-tRNA + 6 EF-Tu.GTP.lys1-tRNA + 8 EF-Tu.GTP.met1-tRNA + 11 EF-Tu.GTP.phe1-tRNA + 11 EF-Tu.GTP.pro1-tRNA + EF-Tu.GTP.pro2-tRNA + 4 EF-Tu.GTP.proL-tRNA + 6 EF-Tu.GTP.proM-tRNA + 3 EF-Tu.GTP.ser1-tRNA + 2 EF-Tu.GTP.ser2-tRNA + 3 EF-Tu.GTP.ser3-tRNA + 7 EF-Tu.GTP.serV-tRNA + 4 EF-Tu.GTP.thr1-tRNA + 4 EF-Tu.GTP.thr3-tRNA + 2 EF-Tu.GTP.thrU-tRNA + 10 EF-Tu.GTP.trpT-tRNA + 4 EF-Tu.GTP.tyr1-tRNA + 8 EF-Tu.GTP.val1-tRNA + 7 EF-Tu.GTP.val2-tRNA + 4 EF-Tu.GTP.val3-tRNA + 1025 mg2 + rib_ini_b4104_1 -> rib_70_elo1_b4104_1_cplx. tl_elo_b4104_1_rib1, no gene assigned.
- 204 H2O + rib_70_elo1_b4104_1_cplx -> 204 EF-G.GDP + 204 EF-Tu.GDP + 12 ala1_tRNA + 15 ala2_tRNA + 6 arg1_tRNA + 2 argU_tRNA + 2 argX_tRNA + 4 asn1_tRNA + 6 asp1_tRNA + 7 cysT_tRNA + fmet_tRNA + 4 gln1_tRNA + 3 gln2_tRNA + 5 glu1_tRNA + 8 gly1_tRNA + 408 H+ + hisR_tRNA + 6 ile1_tRNA + 9 leu1_tRNA + 2 leu2_tRNA + 6 leuU_tRNA + leuZ_tRNA + 6 lys1_tRNA + 8 met1_tRNA + 1025 mg2 + 11 phe1_tRNA + 408 Phosphate + 11 pro1_tRNA + pro2_tRNA + 4 proL_tRNA + 6 proM_tRNA + rib_70_elo2_b4104_1_cplx + 3 ser1_tRNA + 2 ser2_tRNA + 3 ser3_tRNA + 7 serV_tRNA + 4 thr1_tRNA + 4 thr3_tRNA + 2 thrU_tRNA + 10 trpT_tRNA + 4 tyr1_tRNA + 8 val1_tRNA + 7 val2_tRNA + 4 val3_tRNA. tl_elo_b4104_1_rib2, no gene assigned.
- 1230 EF-G.GTP + 72 EF-Tu.GTP.ala1-tRNA + 90 EF-Tu.GTP.ala2-tRNA + 36 EF-Tu.GTP.arg1-tRNA + 12 EF-Tu.GTP.argU-tRNA + 6 EF-Tu.GTP.argW-tRNA + 12 EF-Tu.GTP.argX-tRNA + 24 EF-Tu.GTP.asn1-tRNA + 36 EF-Tu.GTP.asp1-tRNA + 42 EF-Tu.GTP.cysT-tRNA + 24 EF-Tu.GTP.gln1-tRNA + 18 EF-Tu.GTP.gln2-tRNA + 30 EF-Tu.GTP.glu1-tRNA + 48 EF-Tu.GTP.gly1-tRNA + 6 EF-Tu.GTP.hisR-tRNA + 36 EF-Tu.GTP.ile1-tRNA + 54 EF-Tu.GTP.leu1-tRNA + 12 EF-Tu.GTP.leu2-tRNA + 36 EF-Tu.GTP.leuU-tRNA + 6 EF-Tu.GTP.leuZ-tRNA + 36 EF-Tu.GTP.lys1-tRNA + 48 EF-Tu.GTP.met1-tRNA + 66 EF-Tu.GTP.phe1-tRNA + 66 EF-Tu.GTP.pro1-tRNA + 6 EF-Tu.GTP.pro2-tRNA + 24 EF-Tu.GTP.proL-tRNA + 36 EF-Tu.GTP.proM-tRNA + 18 EF-Tu.GTP.ser1-tRNA + 12 EF-Tu.GTP.ser2-tRNA + 18 EF-Tu.GTP.ser3-tRNA + 42 EF-Tu.GTP.serV-tRNA + 24 EF-Tu.GTP.thr1-tRNA + 24 EF-Tu.GTP.thr3-tRNA + 12 EF-Tu.GTP.thrU-tRNA + 60 EF-Tu.GTP.trpT-tRNA + 24 EF-Tu.GTP.tyr1-tRNA + 48 EF-Tu.GTP.val1-tRNA + 42 EF-Tu.GTP.val2-tRNA + 24 EF-Tu.GTP.val3-tRNA + 6150 mg2 + rib_ini_b4104_6 -> rib_70_elo1_b4104_6_cplx. tl_elo_b4104_6_rib1, no gene assigned.
- 1224 H2O + rib_70_elo1_b4104_6_cplx -> 1224 EF-G.GDP + 1224 EF-Tu.GDP + 72 ala1_tRNA + 90 ala2_tRNA + 36 arg1_tRNA + 12 argU_tRNA + 12 argX_tRNA + 24 asn1_tRNA + 36 asp1_tRNA + 42 cysT_tRNA + 6 fmet_tRNA + 24 gln1_tRNA + 18 gln2_tRNA + 30 glu1_tRNA + 48 gly1_tRNA + 2448 H+ + 6 hisR_tRNA + 36 ile1_tRNA + 54 leu1_tRNA + 12 leu2_tRNA + 36 leuU_tRNA + 6 leuZ_tRNA + 36 lys1_tRNA + 48 met1_tRNA + 6150 mg2 + 66 phe1_tRNA + 2448 Phosphate + 66 pro1_tRNA + 6 pro2_tRNA + 24 proL_tRNA + 36 proM_tRNA + rib_70_elo2_b4104_6_cplx + 18 ser1_tRNA + 12 ser2_tRNA + 18 ser3_tRNA + 42 serV_tRNA + 24 thr1_tRNA + 24 thr3_tRNA + 12 thrU_tRNA + 60 trpT_tRNA + 24 tyr1_tRNA + 48 val1_tRNA + 42 val2_tRNA + 24 val3_tRNA. tl_elo_b4104_6_rib2, no gene assigned.
- 6403 EF-G.GTP + 380 EF-Tu.GTP.ala1-tRNA + 266 EF-Tu.GTP.ala2-tRNA + 152 EF-Tu.GTP.arg1-tRNA + 19 EF-Tu.GTP.argX-tRNA + 513 EF-Tu.GTP.asn1-tRNA + 380 EF-Tu.GTP.asp1-tRNA + 247 EF-Tu.GTP.gln1-tRNA + 57 EF-Tu.GTP.gln2-tRNA + 323 EF-Tu.GTP.glu1-tRNA + 266 EF-Tu.GTP.gly1-tRNA + 38 EF-Tu.GTP.glyT-tRNA + 38 EF-Tu.GTP.glyU-tRNA + 38 EF-Tu.GTP.hisR-tRNA + 285 EF-Tu.GTP.ile1-tRNA + 19 EF-Tu.GTP.ile2-tRNA + 437 EF-Tu.GTP.leu1-tRNA + 57 EF-Tu.GTP.leu2-tRNA + 114 EF-Tu.GTP.leuU-tRNA + 19 EF-Tu.GTP.leuW-tRNA + 19 EF-Tu.GTP.leuZ-tRNA + 570 EF-Tu.GTP.lys1-tRNA + 133 EF-Tu.GTP.met1-tRNA + 304 EF-Tu.GTP.phe1-tRNA + 190 EF-Tu.GTP.pro1-tRNA + 19 EF-Tu.GTP.pro2-tRNA + 19 EF-Tu.GTP.proL-tRNA + 57 EF-Tu.GTP.proM-tRNA + 95 EF-Tu.GTP.ser1-tRNA + 19 EF-Tu.GTP.ser2-tRNA + 95 EF-Tu.GTP.ser3-tRNA + 38 EF-Tu.GTP.serT-tRNA + 228 EF-Tu.GTP.serV-tRNA + 247 EF-Tu.GTP.thr1-tRNA + 76 EF-Tu.GTP.thr3-tRNA + 114 EF-Tu.GTP.trpT-tRNA + 133 EF-Tu.GTP.tyr1-tRNA + 209 EF-Tu.GTP.val1-tRNA + 171 EF-Tu.GTP.val2-tRNA + 19 EF-Tu.GTP.val3-tRNA + 32015 mg2 + rib_ini_b4105_19 -> rib_70_elo1_b4105_19_cplx. tl_elo_b4105_19_rib1, no gene assigned.
- 6384 H2O + rib_70_elo1_b4105_19_cplx -> 6384 EF-G.GDP + 6384 EF-Tu.GDP + 380 ala1_tRNA + 266 ala2_tRNA + 152 arg1_tRNA + 19 argX_tRNA + 513 asn1_tRNA + 380 asp1_tRNA + 19 fmet_tRNA + 228 gln1_tRNA + 57 gln2_tRNA + 323 glu1_tRNA + 266 gly1_tRNA + 38 glyT_tRNA + 38 glyU_tRNA + 12768 H+ + 38 hisR_tRNA + 285 ile1_tRNA + 19 ile2_tRNA + 437 leu1_tRNA + 57 leu2_tRNA + 114 leuU_tRNA + 19 leuW_tRNA + 19 leuZ_tRNA + 570 lys1_tRNA + 133 met1_tRNA + 32015 mg2 + 304 phe1_tRNA + 12768 Phosphate + 190 pro1_tRNA + 19 pro2_tRNA + 19 proL_tRNA + 57 proM_tRNA + rib_70_elo2_b4105_19_cplx + 95 ser1_tRNA + 19 ser2_tRNA + 95 ser3_tRNA + 38 serT_tRNA + 228 serV_tRNA + 247 thr1_tRNA + 76 thr3_tRNA + 114 trpT_tRNA + 133 tyr1_tRNA + 209 val1_tRNA + 171 val2_tRNA + 19 val3_tRNA. tl_elo_b4105_19_rib2, no gene assigned.
- 337 EF-G.GTP + 20 EF-Tu.GTP.ala1-tRNA + 14 EF-Tu.GTP.ala2-tRNA + 8 EF-Tu.GTP.arg1-tRNA + EF-Tu.GTP.argX-tRNA + 27 EF-Tu.GTP.asn1-tRNA + 20 EF-Tu.GTP.asp1-tRNA + 13 EF-Tu.GTP.gln1-tRNA + 3 EF-Tu.GTP.gln2-tRNA + 17 EF-Tu.GTP.glu1-tRNA + 14 EF-Tu.GTP.gly1-tRNA + 2 EF-Tu.GTP.glyT-tRNA + 2 EF-Tu.GTP.glyU-tRNA + 2 EF-Tu.GTP.hisR-tRNA + 15 EF-Tu.GTP.ile1-tRNA + EF-Tu.GTP.ile2-tRNA + 23 EF-Tu.GTP.leu1-tRNA + 3 EF-Tu.GTP.leu2-tRNA + 6 EF-Tu.GTP.leuU-tRNA + EF-Tu.GTP.leuW-tRNA + EF-Tu.GTP.leuZ-tRNA + 30 EF-Tu.GTP.lys1-tRNA + 7 EF-Tu.GTP.met1-tRNA + 16 EF-Tu.GTP.phe1-tRNA + 10 EF-Tu.GTP.pro1-tRNA + EF-Tu.GTP.pro2-tRNA + EF-Tu.GTP.proL-tRNA + 3 EF-Tu.GTP.proM-tRNA + 5 EF-Tu.GTP.ser1-tRNA + EF-Tu.GTP.ser2-tRNA + 5 EF-Tu.GTP.ser3-tRNA + 2 EF-Tu.GTP.serT-tRNA + 12 EF-Tu.GTP.serV-tRNA + 13 EF-Tu.GTP.thr1-tRNA + 4 EF-Tu.GTP.thr3-tRNA + 6 EF-Tu.GTP.trpT-tRNA + 7 EF-Tu.GTP.tyr1-tRNA + 11 EF-Tu.GTP.val1-tRNA + 9 EF-Tu.GTP.val2-tRNA + EF-Tu.GTP.val3-tRNA + 1685 mg2 + rib_ini_b4105_1 -> rib_70_elo1_b4105_1_cplx. tl_elo_b4105_1_rib1, no gene assigned.
- 336 H2O + rib_70_elo1_b4105_1_cplx -> 336 EF-G.GDP + 336 EF-Tu.GDP + 20 ala1_tRNA + 14 ala2_tRNA + 8 arg1_tRNA + argX_tRNA + 27 asn1_tRNA + 20 asp1_tRNA + fmet_tRNA + 12 gln1_tRNA + 3 gln2_tRNA + 17 glu1_tRNA + 14 gly1_tRNA + 2 glyT_tRNA + 2 glyU_tRNA + 672 H+ + 2 hisR_tRNA + 15 ile1_tRNA + ile2_tRNA + 23 leu1_tRNA + 3 leu2_tRNA + 6 leuU_tRNA + leuW_tRNA + leuZ_tRNA + 30 lys1_tRNA + 7 met1_tRNA + 1685 mg2 + 16 phe1_tRNA + 672 Phosphate + 10 pro1_tRNA + pro2_tRNA + proL_tRNA + 3 proM_tRNA + rib_70_elo2_b4105_1_cplx + 5 ser1_tRNA + ser2_tRNA + 5 ser3_tRNA + 2 serT_tRNA + 12 serV_tRNA + 13 thr1_tRNA + 4 thr3_tRNA + 6 trpT_tRNA + 7 tyr1_tRNA + 11 val1_tRNA + 9 val2_tRNA + val3_tRNA. tl_elo_b4105_1_rib2, no gene assigned.
- 3033 EF-G.GTP + 180 EF-Tu.GTP.ala1-tRNA + 126 EF-Tu.GTP.ala2-tRNA + 72 EF-Tu.GTP.arg1-tRNA + 9 EF-Tu.GTP.argX-tRNA + 243 EF-Tu.GTP.asn1-tRNA + 180 EF-Tu.GTP.asp1-tRNA + 117 EF-Tu.GTP.gln1-tRNA + 27 EF-Tu.GTP.gln2-tRNA + 153 EF-Tu.GTP.glu1-tRNA + 126 EF-Tu.GTP.gly1-tRNA + 18 EF-Tu.GTP.glyT-tRNA + 18 EF-Tu.GTP.glyU-tRNA + 18 EF-Tu.GTP.hisR-tRNA + 135 EF-Tu.GTP.ile1-tRNA + 9 EF-Tu.GTP.ile2-tRNA + 207 EF-Tu.GTP.leu1-tRNA + 27 EF-Tu.GTP.leu2-tRNA + 54 EF-Tu.GTP.leuU-tRNA + 9 EF-Tu.GTP.leuW-tRNA + 9 EF-Tu.GTP.leuZ-tRNA + 270 EF-Tu.GTP.lys1-tRNA + 63 EF-Tu.GTP.met1-tRNA + 144 EF-Tu.GTP.phe1-tRNA + 90 EF-Tu.GTP.pro1-tRNA + 9 EF-Tu.GTP.pro2-tRNA + 9 EF-Tu.GTP.proL-tRNA + 27 EF-Tu.GTP.proM-tRNA + 45 EF-Tu.GTP.ser1-tRNA + 9 EF-Tu.GTP.ser2-tRNA + 45 EF-Tu.GTP.ser3-tRNA + 18 EF-Tu.GTP.serT-tRNA + 108 EF-Tu.GTP.serV-tRNA + 117 EF-Tu.GTP.thr1-tRNA + 36 EF-Tu.GTP.thr3-tRNA + 54 EF-Tu.GTP.trpT-tRNA + 63 EF-Tu.GTP.tyr1-tRNA + 99 EF-Tu.GTP.val1-tRNA + 81 EF-Tu.GTP.val2-tRNA + 9 EF-Tu.GTP.val3-tRNA + 15165 mg2 + rib_ini_b4105_9 -> rib_70_elo1_b4105_9_cplx. tl_elo_b4105_9_rib1, no gene assigned.
- 3024 H2O + rib_70_elo1_b4105_9_cplx -> 3024 EF-G.GDP + 3024 EF-Tu.GDP + 180 ala1_tRNA + 126 ala2_tRNA + 72 arg1_tRNA + 9 argX_tRNA + 243 asn1_tRNA + 180 asp1_tRNA + 9 fmet_tRNA + 108 gln1_tRNA + 27 gln2_tRNA + 153 glu1_tRNA + 126 gly1_tRNA + 18 glyT_tRNA + 18 glyU_tRNA + 6048 H+ + 18 hisR_tRNA + 135 ile1_tRNA + 9 ile2_tRNA + 207 leu1_tRNA + 27 leu2_tRNA + 54 leuU_tRNA + 9 leuW_tRNA + 9 leuZ_tRNA + 270 lys1_tRNA + 63 met1_tRNA + 15165 mg2 + 144 phe1_tRNA + 6048 Phosphate + 90 pro1_tRNA + 9 pro2_tRNA + 9 proL_tRNA + 27 proM_tRNA + rib_70_elo2_b4105_9_cplx + 45 ser1_tRNA + 9 ser2_tRNA + 45 ser3_tRNA + 18 serT_tRNA + 108 serV_tRNA + 117 thr1_tRNA + 36 thr3_tRNA + 54 trpT_tRNA + 63 tyr1_tRNA + 99 val1_tRNA + 81 val2_tRNA + 9 val3_tRNA. tl_elo_b4105_9_rib2, no gene assigned.
- 3915 EF-G.GTP + 180 EF-Tu.GTP.ala1-tRNA + 150 EF-Tu.GTP.ala2-tRNA + 345 EF-Tu.GTP.arg1-tRNA + 150 EF-Tu.GTP.asn1-tRNA + 180 EF-Tu.GTP.asp1-tRNA + 30 EF-Tu.GTP.cysT-tRNA + 225 EF-Tu.GTP.gln1-tRNA + 75 EF-Tu.GTP.gln2-tRNA + 180 EF-Tu.GTP.glu1-tRNA + 240 EF-Tu.GTP.gly1-tRNA + 15 EF-Tu.GTP.glyT-tRNA + 30 EF-Tu.GTP.glyU-tRNA + 180 EF-Tu.GTP.hisR-tRNA + 225 EF-Tu.GTP.ile1-tRNA + 15 EF-Tu.GTP.ile2-tRNA + 270 EF-Tu.GTP.leu1-tRNA + 15 EF-Tu.GTP.leu2-tRNA + 90 EF-Tu.GTP.leuU-tRNA + 45 EF-Tu.GTP.leuZ-tRNA + 120 EF-Tu.GTP.lys1-tRNA + 60 EF-Tu.GTP.met1-tRNA + 150 EF-Tu.GTP.phe1-tRNA + 30 EF-Tu.GTP.pro1-tRNA + 15 EF-Tu.GTP.proL-tRNA + 15 EF-Tu.GTP.proM-tRNA + 60 EF-Tu.GTP.ser1-tRNA + 15 EF-Tu.GTP.ser2-tRNA + 30 EF-Tu.GTP.ser3-tRNA + 15 EF-Tu.GTP.serT-tRNA + 135 EF-Tu.GTP.serV-tRNA + 150 EF-Tu.GTP.thr1-tRNA + 45 EF-Tu.GTP.thr3-tRNA + 15 EF-Tu.GTP.thrU-tRNA + 30 EF-Tu.GTP.trpT-tRNA + 75 EF-Tu.GTP.tyr1-tRNA + 150 EF-Tu.GTP.val1-tRNA + 120 EF-Tu.GTP.val2-tRNA + 45 EF-Tu.GTP.val3-tRNA + 19575 mg2 + rib_ini_b4106_15 -> rib_70_elo1_b4106_15_cplx. tl_elo_b4106_15_rib1, no gene assigned.
- 3900 H2O + rib_70_elo1_b4106_15_cplx -> 3900 EF-G.GDP + 3900 EF-Tu.GDP + 180 ala1_tRNA + 135 ala2_tRNA + 345 arg1_tRNA + 150 asn1_tRNA + 180 asp1_tRNA + 30 cysT_tRNA + 15 fmet_tRNA + 225 gln1_tRNA + 75 gln2_tRNA + 180 glu1_tRNA + 240 gly1_tRNA + 15 glyT_tRNA + 30 glyU_tRNA + 7800 H+ + 180 hisR_tRNA + 225 ile1_tRNA + 15 ile2_tRNA + 270 leu1_tRNA + 15 leu2_tRNA + 90 leuU_tRNA + 45 leuZ_tRNA + 120 lys1_tRNA + 60 met1_tRNA + 19575 mg2 + 150 phe1_tRNA + 7800 Phosphate + 30 pro1_tRNA + 15 proL_tRNA + 15 proM_tRNA + rib_70_elo2_b4106_15_cplx + 60 ser1_tRNA + 15 ser2_tRNA + 30 ser3_tRNA + 15 serT_tRNA + 135 serV_tRNA + 150 thr1_tRNA + 45 thr3_tRNA + 15 thrU_tRNA + 30 trpT_tRNA + 75 tyr1_tRNA + 150 val1_tRNA + 120 val2_tRNA + 45 val3_tRNA. tl_elo_b4106_15_rib2, no gene assigned.
- 261 EF-G.GTP + 12 EF-Tu.GTP.ala1-tRNA + 10 EF-Tu.GTP.ala2-tRNA + 23 EF-Tu.GTP.arg1-tRNA + 10 EF-Tu.GTP.asn1-tRNA + 12 EF-Tu.GTP.asp1-tRNA + 2 EF-Tu.GTP.cysT-tRNA + 15 EF-Tu.GTP.gln1-tRNA + 5 EF-Tu.GTP.gln2-tRNA + 12 EF-Tu.GTP.glu1-tRNA + 16 EF-Tu.GTP.gly1-tRNA + EF-Tu.GTP.glyT-tRNA + 2 EF-Tu.GTP.glyU-tRNA + 12 EF-Tu.GTP.hisR-tRNA + 15 EF-Tu.GTP.ile1-tRNA + EF-Tu.GTP.ile2-tRNA + 18 EF-Tu.GTP.leu1-tRNA + EF-Tu.GTP.leu2-tRNA + 6 EF-Tu.GTP.leuU-tRNA + 3 EF-Tu.GTP.leuZ-tRNA + 8 EF-Tu.GTP.lys1-tRNA + 4 EF-Tu.GTP.met1-tRNA + 10 EF-Tu.GTP.phe1-tRNA + 2 EF-Tu.GTP.pro1-tRNA + EF-Tu.GTP.proL-tRNA + EF-Tu.GTP.proM-tRNA + 4 EF-Tu.GTP.ser1-tRNA + EF-Tu.GTP.ser2-tRNA + 2 EF-Tu.GTP.ser3-tRNA + EF-Tu.GTP.serT-tRNA + 9 EF-Tu.GTP.serV-tRNA + 10 EF-Tu.GTP.thr1-tRNA + 3 EF-Tu.GTP.thr3-tRNA + EF-Tu.GTP.thrU-tRNA + 2 EF-Tu.GTP.trpT-tRNA + 5 EF-Tu.GTP.tyr1-tRNA + 10 EF-Tu.GTP.val1-tRNA + 8 EF-Tu.GTP.val2-tRNA + 3 EF-Tu.GTP.val3-tRNA + 1305 mg2 + rib_ini_b4106_1 -> rib_70_elo1_b4106_1_cplx. tl_elo_b4106_1_rib1, no gene assigned.
- 260 H2O + rib_70_elo1_b4106_1_cplx -> 260 EF-G.GDP + 260 EF-Tu.GDP + 12 ala1_tRNA + 9 ala2_tRNA + 23 arg1_tRNA + 10 asn1_tRNA + 12 asp1_tRNA + 2 cysT_tRNA + fmet_tRNA + 15 gln1_tRNA + 5 gln2_tRNA + 12 glu1_tRNA + 16 gly1_tRNA + glyT_tRNA + 2 glyU_tRNA + 520 H+ + 12 hisR_tRNA + 15 ile1_tRNA + ile2_tRNA + 18 leu1_tRNA + leu2_tRNA + 6 leuU_tRNA + 3 leuZ_tRNA + 8 lys1_tRNA + 4 met1_tRNA + 1305 mg2 + 10 phe1_tRNA + 520 Phosphate + 2 pro1_tRNA + proL_tRNA + proM_tRNA + rib_70_elo2_b4106_1_cplx + 4 ser1_tRNA + ser2_tRNA + 2 ser3_tRNA + serT_tRNA + 9 serV_tRNA + 10 thr1_tRNA + 3 thr3_tRNA + thrU_tRNA + 2 trpT_tRNA + 5 tyr1_tRNA + 10 val1_tRNA + 8 val2_tRNA + 3 val3_tRNA. tl_elo_b4106_1_rib2, no gene assigned.
- 1827 EF-G.GTP + 84 EF-Tu.GTP.ala1-tRNA + 70 EF-Tu.GTP.ala2-tRNA + 161 EF-Tu.GTP.arg1-tRNA + 70 EF-Tu.GTP.asn1-tRNA + 84 EF-Tu.GTP.asp1-tRNA + 14 EF-Tu.GTP.cysT-tRNA + 105 EF-Tu.GTP.gln1-tRNA + 35 EF-Tu.GTP.gln2-tRNA + 84 EF-Tu.GTP.glu1-tRNA + 112 EF-Tu.GTP.gly1-tRNA + 7 EF-Tu.GTP.glyT-tRNA + 14 EF-Tu.GTP.glyU-tRNA + 84 EF-Tu.GTP.hisR-tRNA + 105 EF-Tu.GTP.ile1-tRNA + 7 EF-Tu.GTP.ile2-tRNA + 126 EF-Tu.GTP.leu1-tRNA + 7 EF-Tu.GTP.leu2-tRNA + 42 EF-Tu.GTP.leuU-tRNA + 21 EF-Tu.GTP.leuZ-tRNA + 56 EF-Tu.GTP.lys1-tRNA + 28 EF-Tu.GTP.met1-tRNA + 70 EF-Tu.GTP.phe1-tRNA + 14 EF-Tu.GTP.pro1-tRNA + 7 EF-Tu.GTP.proL-tRNA + 7 EF-Tu.GTP.proM-tRNA + 28 EF-Tu.GTP.ser1-tRNA + 7 EF-Tu.GTP.ser2-tRNA + 14 EF-Tu.GTP.ser3-tRNA + 7 EF-Tu.GTP.serT-tRNA + 63 EF-Tu.GTP.serV-tRNA + 70 EF-Tu.GTP.thr1-tRNA + 21 EF-Tu.GTP.thr3-tRNA + 7 EF-Tu.GTP.thrU-tRNA + 14 EF-Tu.GTP.trpT-tRNA + 35 EF-Tu.GTP.tyr1-tRNA + 70 EF-Tu.GTP.val1-tRNA + 56 EF-Tu.GTP.val2-tRNA + 21 EF-Tu.GTP.val3-tRNA + 9135 mg2 + rib_ini_b4106_7 -> rib_70_elo1_b4106_7_cplx. tl_elo_b4106_7_rib1, no gene assigned.
- 1820 H2O + rib_70_elo1_b4106_7_cplx -> 1820 EF-G.GDP + 1820 EF-Tu.GDP + 84 ala1_tRNA + 63 ala2_tRNA + 161 arg1_tRNA + 70 asn1_tRNA + 84 asp1_tRNA + 14 cysT_tRNA + 7 fmet_tRNA + 105 gln1_tRNA + 35 gln2_tRNA + 84 glu1_tRNA + 112 gly1_tRNA + 7 glyT_tRNA + 14 glyU_tRNA + 3640 H+ + 84 hisR_tRNA + 105 ile1_tRNA + 7 ile2_tRNA + 126 leu1_tRNA + 7 leu2_tRNA + 42 leuU_tRNA + 21 leuZ_tRNA + 56 lys1_tRNA + 28 met1_tRNA + 9135 mg2 + 70 phe1_tRNA + 3640 Phosphate + 14 pro1_tRNA + 7 proL_tRNA + 7 proM_tRNA + rib_70_elo2_b4106_7_cplx + 28 ser1_tRNA + 7 ser2_tRNA + 14 ser3_tRNA + 7 serT_tRNA + 63 serV_tRNA + 70 thr1_tRNA + 21 thr3_tRNA + 7 thrU_tRNA + 14 trpT_tRNA + 35 tyr1_tRNA + 70 val1_tRNA + 56 val2_tRNA + 21 val3_tRNA. tl_elo_b4106_7_rib2, no gene assigned.
- 6986 EF-G.GTP + 490 EF-Tu.GTP.ala1-tRNA + 168 EF-Tu.GTP.ala2-tRNA + 252 EF-Tu.GTP.arg1-tRNA + 14 EF-Tu.GTP.argW-tRNA + 154 EF-Tu.GTP.asn1-tRNA + 308 EF-Tu.GTP.asp1-tRNA + 56 EF-Tu.GTP.cysT-tRNA + 168 EF-Tu.GTP.gln1-tRNA + 28 EF-Tu.GTP.gln2-tRNA + 252 EF-Tu.GTP.glu1-tRNA + 490 EF-Tu.GTP.gly1-tRNA + 14 EF-Tu.GTP.glyT-tRNA + 98 EF-Tu.GTP.glyU-tRNA + 126 EF-Tu.GTP.hisR-tRNA + 630 EF-Tu.GTP.ile1-tRNA + 42 EF-Tu.GTP.ile2-tRNA + 448 EF-Tu.GTP.leu1-tRNA + 154 EF-Tu.GTP.leu2-tRNA + 140 EF-Tu.GTP.leuU-tRNA + 14 EF-Tu.GTP.leuW-tRNA + 84 EF-Tu.GTP.leuZ-tRNA + 280 EF-Tu.GTP.lys1-tRNA + 252 EF-Tu.GTP.met1-tRNA + 406 EF-Tu.GTP.phe1-tRNA + 238 EF-Tu.GTP.pro1-tRNA + 28 EF-Tu.GTP.pro2-tRNA + 28 EF-Tu.GTP.proL-tRNA + 28 EF-Tu.GTP.proM-tRNA + 56 EF-Tu.GTP.ser1-tRNA + 28 EF-Tu.GTP.ser2-tRNA + 112 EF-Tu.GTP.ser3-tRNA + 28 EF-Tu.GTP.serT-tRNA + 140 EF-Tu.GTP.serV-tRNA + 154 EF-Tu.GTP.thr1-tRNA + 70 EF-Tu.GTP.thr2-tRNA + 98 EF-Tu.GTP.thr3-tRNA + 28 EF-Tu.GTP.thrU-tRNA + 98 EF-Tu.GTP.trpT-tRNA + 238 EF-Tu.GTP.tyr1-tRNA + 280 EF-Tu.GTP.val1-tRNA + 126 EF-Tu.GTP.val2-tRNA + 140 EF-Tu.GTP.val3-tRNA + 34930 mg2 + rib_ini_b4111_14 -> rib_70_elo1_b4111_14_cplx. tl_elo_b4111_14_rib1, no gene assigned.
- 6972 H2O + rib_70_elo1_b4111_14_cplx -> 6972 EF-G.GDP + 6972 EF-Tu.GDP + 490 ala1_tRNA + 168 ala2_tRNA + 252 arg1_tRNA + 14 argW_tRNA + 154 asn1_tRNA + 308 asp1_tRNA + 56 cysT_tRNA + 14 fmet_tRNA + 168 gln1_tRNA + 28 gln2_tRNA + 238 glu1_tRNA + 490 gly1_tRNA + 14 glyT_tRNA + 98 glyU_tRNA + 13944 H+ + 126 hisR_tRNA + 630 ile1_tRNA + 42 ile2_tRNA + 448 leu1_tRNA + 154 leu2_tRNA + 140 leuU_tRNA + 14 leuW_tRNA + 84 leuZ_tRNA + 280 lys1_tRNA + 252 met1_tRNA + 34930 mg2 + 406 phe1_tRNA + 13944 Phosphate + 238 pro1_tRNA + 28 pro2_tRNA + 28 proL_tRNA + 28 proM_tRNA + rib_70_elo2_b4111_14_cplx + 56 ser1_tRNA + 28 ser2_tRNA + 112 ser3_tRNA + 28 serT_tRNA + 140 serV_tRNA + 154 thr1_tRNA + 70 thr2_tRNA + 98 thr3_tRNA + 28 thrU_tRNA + 98 trpT_tRNA + 238 tyr1_tRNA + 280 val1_tRNA + 126 val2_tRNA + 140 val3_tRNA. tl_elo_b4111_14_rib2, no gene assigned.
- 499 EF-G.GTP + 35 EF-Tu.GTP.ala1-tRNA + 12 EF-Tu.GTP.ala2-tRNA + 18 EF-Tu.GTP.arg1-tRNA + EF-Tu.GTP.argW-tRNA + 11 EF-Tu.GTP.asn1-tRNA + 22 EF-Tu.GTP.asp1-tRNA + 4 EF-Tu.GTP.cysT-tRNA + 12 EF-Tu.GTP.gln1-tRNA + 2 EF-Tu.GTP.gln2-tRNA + 18 EF-Tu.GTP.glu1-tRNA + 35 EF-Tu.GTP.gly1-tRNA + EF-Tu.GTP.glyT-tRNA + 7 EF-Tu.GTP.glyU-tRNA + 9 EF-Tu.GTP.hisR-tRNA + 45 EF-Tu.GTP.ile1-tRNA + 3 EF-Tu.GTP.ile2-tRNA + 32 EF-Tu.GTP.leu1-tRNA + 11 EF-Tu.GTP.leu2-tRNA + 10 EF-Tu.GTP.leuU-tRNA + EF-Tu.GTP.leuW-tRNA + 6 EF-Tu.GTP.leuZ-tRNA + 20 EF-Tu.GTP.lys1-tRNA + 18 EF-Tu.GTP.met1-tRNA + 29 EF-Tu.GTP.phe1-tRNA + 17 EF-Tu.GTP.pro1-tRNA + 2 EF-Tu.GTP.pro2-tRNA + 2 EF-Tu.GTP.proL-tRNA + 2 EF-Tu.GTP.proM-tRNA + 4 EF-Tu.GTP.ser1-tRNA + 2 EF-Tu.GTP.ser2-tRNA + 8 EF-Tu.GTP.ser3-tRNA + 2 EF-Tu.GTP.serT-tRNA + 10 EF-Tu.GTP.serV-tRNA + 11 EF-Tu.GTP.thr1-tRNA + 5 EF-Tu.GTP.thr2-tRNA + 7 EF-Tu.GTP.thr3-tRNA + 2 EF-Tu.GTP.thrU-tRNA + 7 EF-Tu.GTP.trpT-tRNA + 17 EF-Tu.GTP.tyr1-tRNA + 20 EF-Tu.GTP.val1-tRNA + 9 EF-Tu.GTP.val2-tRNA + 10 EF-Tu.GTP.val3-tRNA + 2495 mg2 + rib_ini_b4111_1 -> rib_70_elo1_b4111_1_cplx. tl_elo_b4111_1_rib1, no gene assigned.
- 498 H2O + rib_70_elo1_b4111_1_cplx -> 498 EF-G.GDP + 498 EF-Tu.GDP + 35 ala1_tRNA + 12 ala2_tRNA + 18 arg1_tRNA + argW_tRNA + 11 asn1_tRNA + 22 asp1_tRNA + 4 cysT_tRNA + fmet_tRNA + 12 gln1_tRNA + 2 gln2_tRNA + 17 glu1_tRNA + 35 gly1_tRNA + glyT_tRNA + 7 glyU_tRNA + 996 H+ + 9 hisR_tRNA + 45 ile1_tRNA + 3 ile2_tRNA + 32 leu1_tRNA + 11 leu2_tRNA + 10 leuU_tRNA + leuW_tRNA + 6 leuZ_tRNA + 20 lys1_tRNA + 18 met1_tRNA + 2495 mg2 + 29 phe1_tRNA + 996 Phosphate + 17 pro1_tRNA + 2 pro2_tRNA + 2 proL_tRNA + 2 proM_tRNA + rib_70_elo2_b4111_1_cplx + 4 ser1_tRNA + 2 ser2_tRNA + 8 ser3_tRNA + 2 serT_tRNA + 10 serV_tRNA + 11 thr1_tRNA + 5 thr2_tRNA + 7 thr3_tRNA + 2 thrU_tRNA + 7 trpT_tRNA + 17 tyr1_tRNA + 20 val1_tRNA + 9 val2_tRNA + 10 val3_tRNA. tl_elo_b4111_1_rib2, no gene assigned.
- 14471 EF-G.GTP + 1015 EF-Tu.GTP.ala1-tRNA + 348 EF-Tu.GTP.ala2-tRNA + 522 EF-Tu.GTP.arg1-tRNA + 29 EF-Tu.GTP.argW-tRNA + 319 EF-Tu.GTP.asn1-tRNA + 638 EF-Tu.GTP.asp1-tRNA + 116 EF-Tu.GTP.cysT-tRNA + 348 EF-Tu.GTP.gln1-tRNA + 58 EF-Tu.GTP.gln2-tRNA + 522 EF-Tu.GTP.glu1-tRNA + 1015 EF-Tu.GTP.gly1-tRNA + 29 EF-Tu.GTP.glyT-tRNA + 203 EF-Tu.GTP.glyU-tRNA + 261 EF-Tu.GTP.hisR-tRNA + 1305 EF-Tu.GTP.ile1-tRNA + 87 EF-Tu.GTP.ile2-tRNA + 928 EF-Tu.GTP.leu1-tRNA + 319 EF-Tu.GTP.leu2-tRNA + 290 EF-Tu.GTP.leuU-tRNA + 29 EF-Tu.GTP.leuW-tRNA + 174 EF-Tu.GTP.leuZ-tRNA + 580 EF-Tu.GTP.lys1-tRNA + 522 EF-Tu.GTP.met1-tRNA + 841 EF-Tu.GTP.phe1-tRNA + 493 EF-Tu.GTP.pro1-tRNA + 58 EF-Tu.GTP.pro2-tRNA + 58 EF-Tu.GTP.proL-tRNA + 58 EF-Tu.GTP.proM-tRNA + 116 EF-Tu.GTP.ser1-tRNA + 58 EF-Tu.GTP.ser2-tRNA + 232 EF-Tu.GTP.ser3-tRNA + 58 EF-Tu.GTP.serT-tRNA + 290 EF-Tu.GTP.serV-tRNA + 319 EF-Tu.GTP.thr1-tRNA + 145 EF-Tu.GTP.thr2-tRNA + 203 EF-Tu.GTP.thr3-tRNA + 58 EF-Tu.GTP.thrU-tRNA + 203 EF-Tu.GTP.trpT-tRNA + 493 EF-Tu.GTP.tyr1-tRNA + 580 EF-Tu.GTP.val1-tRNA + 261 EF-Tu.GTP.val2-tRNA + 290 EF-Tu.GTP.val3-tRNA + 72355 mg2 + rib_ini_b4111_29 -> rib_70_elo1_b4111_29_cplx. tl_elo_b4111_29_rib1, no gene assigned.
- 14442 H2O + rib_70_elo1_b4111_29_cplx -> 14442 EF-G.GDP + 14442 EF-Tu.GDP + 1015 ala1_tRNA + 348 ala2_tRNA + 522 arg1_tRNA + 29 argW_tRNA + 319 asn1_tRNA + 638 asp1_tRNA + 116 cysT_tRNA + 29 fmet_tRNA + 348 gln1_tRNA + 58 gln2_tRNA + 493 glu1_tRNA + 1015 gly1_tRNA + 29 glyT_tRNA + 203 glyU_tRNA + 28884 H+ + 261 hisR_tRNA + 1305 ile1_tRNA + 87 ile2_tRNA + 928 leu1_tRNA + 319 leu2_tRNA + 290 leuU_tRNA + 29 leuW_tRNA + 174 leuZ_tRNA + 580 lys1_tRNA + 522 met1_tRNA + 72355 mg2 + 841 phe1_tRNA + 28884 Phosphate + 493 pro1_tRNA + 58 pro2_tRNA + 58 proL_tRNA + 58 proM_tRNA + rib_70_elo2_b4111_29_cplx + 116 ser1_tRNA + 58 ser2_tRNA + 232 ser3_tRNA + 58 serT_tRNA + 290 serV_tRNA + 319 thr1_tRNA + 145 thr2_tRNA + 203 thr3_tRNA + 58 thrU_tRNA + 203 trpT_tRNA + 493 tyr1_tRNA + 580 val1_tRNA + 261 val2_tRNA + 290 val3_tRNA. tl_elo_b4111_29_rib2, no gene assigned.
- 5772 EF-G.GTP + 429 EF-Tu.GTP.ala1-tRNA + 299 EF-Tu.GTP.ala2-tRNA + 104 EF-Tu.GTP.arg1-tRNA + 26 EF-Tu.GTP.argX-tRNA + 195 EF-Tu.GTP.asn1-tRNA + 130 EF-Tu.GTP.asp1-tRNA + 104 EF-Tu.GTP.cysT-tRNA + 26 EF-Tu.GTP.gln1-tRNA + 39 EF-Tu.GTP.gln2-tRNA + 52 EF-Tu.GTP.glu1-tRNA + 403 EF-Tu.GTP.gly1-tRNA + 65 EF-Tu.GTP.glyT-tRNA + 130 EF-Tu.GTP.glyU-tRNA + 52 EF-Tu.GTP.hisR-tRNA + 455 EF-Tu.GTP.ile1-tRNA + 13 EF-Tu.GTP.ile2-tRNA + 325 EF-Tu.GTP.leu1-tRNA + 78 EF-Tu.GTP.leu2-tRNA + 130 EF-Tu.GTP.leuU-tRNA + 13 EF-Tu.GTP.leuW-tRNA + 91 EF-Tu.GTP.leuZ-tRNA + 169 EF-Tu.GTP.lys1-tRNA + 182 EF-Tu.GTP.met1-tRNA + 286 EF-Tu.GTP.phe1-tRNA + 91 EF-Tu.GTP.pro1-tRNA + 52 EF-Tu.GTP.pro2-tRNA + 39 EF-Tu.GTP.proL-tRNA + 104 EF-Tu.GTP.proM-tRNA + 52 EF-Tu.GTP.ser1-tRNA + 78 EF-Tu.GTP.ser2-tRNA + 91 EF-Tu.GTP.ser3-tRNA + 52 EF-Tu.GTP.serT-tRNA + 104 EF-Tu.GTP.serV-tRNA + 247 EF-Tu.GTP.thr1-tRNA + 26 EF-Tu.GTP.thr2-tRNA + 65 EF-Tu.GTP.thr3-tRNA + 13 EF-Tu.GTP.thrU-tRNA + 143 EF-Tu.GTP.trpT-tRNA + 221 EF-Tu.GTP.tyr1-tRNA + 286 EF-Tu.GTP.val1-tRNA + 182 EF-Tu.GTP.val2-tRNA + 130 EF-Tu.GTP.val3-tRNA + 28860 mg2 + rib_ini_b4115_13 -> rib_70_elo1_b4115_13_cplx. tl_elo_b4115_13_rib1, no gene assigned.
- 5759 H2O + rib_70_elo1_b4115_13_cplx -> 5759 EF-G.GDP + 5759 EF-Tu.GDP + 429 ala1_tRNA + 299 ala2_tRNA + 104 arg1_tRNA + 26 argX_tRNA + 195 asn1_tRNA + 117 asp1_tRNA + 104 cysT_tRNA + 13 fmet_tRNA + 26 gln1_tRNA + 39 gln2_tRNA + 52 glu1_tRNA + 403 gly1_tRNA + 65 glyT_tRNA + 130 glyU_tRNA + 11518 H+ + 52 hisR_tRNA + 455 ile1_tRNA + 13 ile2_tRNA + 325 leu1_tRNA + 78 leu2_tRNA + 130 leuU_tRNA + 13 leuW_tRNA + 91 leuZ_tRNA + 169 lys1_tRNA + 182 met1_tRNA + 28860 mg2 + 286 phe1_tRNA + 11518 Phosphate + 91 pro1_tRNA + 52 pro2_tRNA + 39 proL_tRNA + 104 proM_tRNA + rib_70_elo2_b4115_13_cplx + 52 ser1_tRNA + 78 ser2_tRNA + 91 ser3_tRNA + 52 serT_tRNA + 104 serV_tRNA + 247 thr1_tRNA + 26 thr2_tRNA + 65 thr3_tRNA + 13 thrU_tRNA + 143 trpT_tRNA + 221 tyr1_tRNA + 286 val1_tRNA + 182 val2_tRNA + 130 val3_tRNA. tl_elo_b4115_13_rib2, no gene assigned.
- 444 EF-G.GTP + 33 EF-Tu.GTP.ala1-tRNA + 23 EF-Tu.GTP.ala2-tRNA + 8 EF-Tu.GTP.arg1-tRNA + 2 EF-Tu.GTP.argX-tRNA + 15 EF-Tu.GTP.asn1-tRNA + 10 EF-Tu.GTP.asp1-tRNA + 8 EF-Tu.GTP.cysT-tRNA + 2 EF-Tu.GTP.gln1-tRNA + 3 EF-Tu.GTP.gln2-tRNA + 4 EF-Tu.GTP.glu1-tRNA + 31 EF-Tu.GTP.gly1-tRNA + 5 EF-Tu.GTP.glyT-tRNA + 10 EF-Tu.GTP.glyU-tRNA + 4 EF-Tu.GTP.hisR-tRNA + 35 EF-Tu.GTP.ile1-tRNA + EF-Tu.GTP.ile2-tRNA + 25 EF-Tu.GTP.leu1-tRNA + 6 EF-Tu.GTP.leu2-tRNA + 10 EF-Tu.GTP.leuU-tRNA + EF-Tu.GTP.leuW-tRNA + 7 EF-Tu.GTP.leuZ-tRNA + 13 EF-Tu.GTP.lys1-tRNA + 14 EF-Tu.GTP.met1-tRNA + 22 EF-Tu.GTP.phe1-tRNA + 7 EF-Tu.GTP.pro1-tRNA + 4 EF-Tu.GTP.pro2-tRNA + 3 EF-Tu.GTP.proL-tRNA + 8 EF-Tu.GTP.proM-tRNA + 4 EF-Tu.GTP.ser1-tRNA + 6 EF-Tu.GTP.ser2-tRNA + 7 EF-Tu.GTP.ser3-tRNA + 4 EF-Tu.GTP.serT-tRNA + 8 EF-Tu.GTP.serV-tRNA + 19 EF-Tu.GTP.thr1-tRNA + 2 EF-Tu.GTP.thr2-tRNA + 5 EF-Tu.GTP.thr3-tRNA + EF-Tu.GTP.thrU-tRNA + 11 EF-Tu.GTP.trpT-tRNA + 17 EF-Tu.GTP.tyr1-tRNA + 22 EF-Tu.GTP.val1-tRNA + 14 EF-Tu.GTP.val2-tRNA + 10 EF-Tu.GTP.val3-tRNA + 2220 mg2 + rib_ini_b4115_1 -> rib_70_elo1_b4115_1_cplx. tl_elo_b4115_1_rib1, no gene assigned.
- 443 H2O + rib_70_elo1_b4115_1_cplx -> 443 EF-G.GDP + 443 EF-Tu.GDP + 33 ala1_tRNA + 23 ala2_tRNA + 8 arg1_tRNA + 2 argX_tRNA + 15 asn1_tRNA + 9 asp1_tRNA + 8 cysT_tRNA + fmet_tRNA + 2 gln1_tRNA + 3 gln2_tRNA + 4 glu1_tRNA + 31 gly1_tRNA + 5 glyT_tRNA + 10 glyU_tRNA + 886 H+ + 4 hisR_tRNA + 35 ile1_tRNA + ile2_tRNA + 25 leu1_tRNA + 6 leu2_tRNA + 10 leuU_tRNA + leuW_tRNA + 7 leuZ_tRNA + 13 lys1_tRNA + 14 met1_tRNA + 2220 mg2 + 22 phe1_tRNA + 886 Phosphate + 7 pro1_tRNA + 4 pro2_tRNA + 3 proL_tRNA + 8 proM_tRNA + rib_70_elo2_b4115_1_cplx + 4 ser1_tRNA + 6 ser2_tRNA + 7 ser3_tRNA + 4 serT_tRNA + 8 serV_tRNA + 19 thr1_tRNA + 2 thr2_tRNA + 5 thr3_tRNA + thrU_tRNA + 11 trpT_tRNA + 17 tyr1_tRNA + 22 val1_tRNA + 14 val2_tRNA + 10 val3_tRNA. tl_elo_b4115_1_rib2, no gene assigned.
- 11544 EF-G.GTP + 858 EF-Tu.GTP.ala1-tRNA + 598 EF-Tu.GTP.ala2-tRNA + 208 EF-Tu.GTP.arg1-tRNA + 52 EF-Tu.GTP.argX-tRNA + 390 EF-Tu.GTP.asn1-tRNA + 260 EF-Tu.GTP.asp1-tRNA + 208 EF-Tu.GTP.cysT-tRNA + 52 EF-Tu.GTP.gln1-tRNA + 78 EF-Tu.GTP.gln2-tRNA + 104 EF-Tu.GTP.glu1-tRNA + 806 EF-Tu.GTP.gly1-tRNA + 130 EF-Tu.GTP.glyT-tRNA + 260 EF-Tu.GTP.glyU-tRNA + 104 EF-Tu.GTP.hisR-tRNA + 910 EF-Tu.GTP.ile1-tRNA + 26 EF-Tu.GTP.ile2-tRNA + 650 EF-Tu.GTP.leu1-tRNA + 156 EF-Tu.GTP.leu2-tRNA + 260 EF-Tu.GTP.leuU-tRNA + 26 EF-Tu.GTP.leuW-tRNA + 182 EF-Tu.GTP.leuZ-tRNA + 338 EF-Tu.GTP.lys1-tRNA + 364 EF-Tu.GTP.met1-tRNA + 572 EF-Tu.GTP.phe1-tRNA + 182 EF-Tu.GTP.pro1-tRNA + 104 EF-Tu.GTP.pro2-tRNA + 78 EF-Tu.GTP.proL-tRNA + 208 EF-Tu.GTP.proM-tRNA + 104 EF-Tu.GTP.ser1-tRNA + 156 EF-Tu.GTP.ser2-tRNA + 182 EF-Tu.GTP.ser3-tRNA + 104 EF-Tu.GTP.serT-tRNA + 208 EF-Tu.GTP.serV-tRNA + 494 EF-Tu.GTP.thr1-tRNA + 52 EF-Tu.GTP.thr2-tRNA + 130 EF-Tu.GTP.thr3-tRNA + 26 EF-Tu.GTP.thrU-tRNA + 286 EF-Tu.GTP.trpT-tRNA + 442 EF-Tu.GTP.tyr1-tRNA + 572 EF-Tu.GTP.val1-tRNA + 364 EF-Tu.GTP.val2-tRNA + 260 EF-Tu.GTP.val3-tRNA + 57720 mg2 + rib_ini_b4115_26 -> rib_70_elo1_b4115_26_cplx. tl_elo_b4115_26_rib1, no gene assigned.